One subsystem of AGORA2 Citrobacter freundii str ballerup 7851 39, a genome-scale metabolic model of Citrobacter freundii str ballerup 7851 39, version 2.01: 8 reactions and 9 genes.

- alpha-L-Fucoside + H2O ⇌ L-fucose + alcohol in the cytosol. alpha-L-fucoside fucohydrolase, encoded by WP_019078383.1.
- CMP-N-acetyl-beta-neuraminate(2-) + alpha-N-acetylneuraminosyl-(2->3)-beta-D-galactosyl-(1->4)-beta-D-glucosylceramide(1-) ⇌ CMP + GD3 + H+ in the cytosol. CMP-N-acetylneuraminate:alpha-N-acetylneuraminyl-2,3-beta-D-galactoside alpha-2,8-N-acetylneuraminyltransferase, encoded by WP_016152039.1 or CFB_RS00890.
- alpha-N-Acetylneuraminyl-2,3-beta-D-galactosyl-R + CMP-N-acetyl-beta-neuraminate(2-) ⇌ alpha-N-Acetylneuraminyl-2,8-alpha-N-acetylneuraminyl-2,3-beta-D- galactosyl-R + CMP + H+ in the cytosol. CMP-N-acetylneuraminate:alpha-N-acetylneuraminyl-2,3-beta-D-galactoside alpha-2,8-N-acetylneuraminyltransferase, encoded by CFB_RS00890 or WP_016152039.1.
- N-acetylneuraminate + GT1b ⇌ GQ1 + H2O in the cytosol. Acylneuraminyl hydrolase, encoded by WP_016153697.1 or CFB_RS19110.
- N-acetylneuraminate + D-galactosyl-N-acylsphingosine + H+ ⇌ N-Acetylneuraminyl-Galactosylceramide + H2O in the cytosol. Acylneuraminyl hydrolase, encoded by CFB_RS19110 or WP_016153697.1.
- D-galactopyranose 1-phosphate + H2O ⇌ L-Galactose + phosphate in the cytosol. beta-L-galactose-1-phosphate phosphohydrolase, encoded by WP_016156815.1.
- Dolichyl phosphate D-mannose, human liver homolog + 10 H2O ⇌ dolichyl phosphate(2-) + 10 H+ + 10 D-Mannose in the cytosol. Dolichyl-beta-D-mannosyl-phosphate dolichylphosphohydrolase, encoded by WP_016157708.1.
- D-Galactosyl-1,4-beta-D-glucosyl-R + UDP-D-galactose(2-) ⇌ D-Galactosyl-1,3-beta-D-galactosyl-1,4-beta-D-glucosyl-R + H+ + UDP in the cytosol. UDP-alpha-D-galactose:D-galactosyl-(1->4)-beta-D-glucosyl-R 3-beta-galactosyltransferase, encoded by CFB_RS23390 or WP_019078404.1.

Genes: WP_019078383.1, WP_016152039.1, CFB_RS00890, WP_016153697.1, CFB_RS19110, WP_016156815.1, WP_016157708.1, CFB_RS23390, WP_019078404.1

Subsystem: N-glycan degradation